Cardiolipin Biosynthesis CL(8:0/12:0/i-12:0/a-25:0) (SMP0305220)

Organism: Mus musculus
Category: Metabolite Pathway / Metabolic

Reactions among these elements:
1. Dihydroxyacetone phosphate + NADH => Glycerol 3-phosphate + NAD; enzyme: Glycerol-3-phosphate dehydrogenase [NAD(+)], cytoplasmic (Gpd1)
2. Octanoyl-CoA + Glycerol 3-phosphate => Coenzyme A + LysoPA(8:0/0:0); enzyme: Glycerol-3-phosphate acyltransferase (Gpam)
3. LysoPA(8:0/0:0) + Lauroyl-CoA => Coenzyme A + PA(8:0/12:0); enzyme: 1-Acyl-sn-glycerol-3-phosphate acyltransferase epsilon

Proteins:
Glycerol-3-phosphate dehydrogenase [NAD(+)], cytoplasmic (Gpd1, P13707); Glycerol-3-phosphate dehydrogenase [NAD(+)], cytoplasmic (Gpd1, Q5DTS5); 1-Acyl-sn-glycerol-3-phosphate acyltransferase epsilon (Agpat5, Q9D1E8); 1-acyl-sn-glycerol-3-phosphate acyltransferase epsilon (Agpat5, Q8CGN6); Phosphatidate cytidylyltransferase 2 (Cds2, Q99L43); Phosphatidate cytidylyltransferase 2 (Cds2, Q6NSU1); CDP-diacylglycerol--glycerol-3-phosphate 3-phosphatidyltransferase, mitochondrial (Pgs1, Q8BHF7); CDP-diacylglycerol--glycerol-3-phosphate 3-phosphatidyltransferase, mitochondrial (Pgs1, Q8R4R7); Phosphatidylglycerophosphatase and protein-tyrosine phosphatase 1 (Ptpmt1, Q66GT5); Phosphatidylglycerophosphatase and protein-tyrosine phosphatase 1 (Ptpmt1, Q9D622); Glycerol-3-phosphate acyltransferase; Cardiolipin synthase

Genes in the diagram:
Gpam, Crls1

Metabolites:
CDP-DG(i-12:0/a-25:0); Coenzyme A; Cytidine monophosphate; Cytidine triphosphate; Dihydroxyacetone phosphate; Glycerol 3-phosphate; Hydrogen Ion; Lauroyl-CoA; LysoPA(8:0/0:0); NAD; NADH; Octanoyl-CoA; PA(8:0/12:0); PG(16:0/16:0); Phosphate; Pyrophosphate; Water

Description:
Cardiolipin (CL) is an important component of the inner mitochondrial membrane where it constitutes about 20% of the total lipid composition. It is essential for the optimal function of numerous enzymes that are involved in mitochondrial energy metabolism (Wikipedia). Cardiolipin biosynthesis occurs mainly in the mitochondria, but there also exists an alternative synthesis route for CDP-diacylglycerol that takes place in the endoplasmic reticulum. This second route may supplement this pathway. All membrane-localized enzymes are coloured dark green in the image. First, dihydroxyacetone phosphate (or glycerone phosphate) from glycolysis is used by the cytosolic enzyme glycerol-3-phosphate dehydrogenase [NAD(+)] to synthesize sn-glycerol 3-phosphate. Second, the mitochondrial outer membrane enzyme glycerol-3-phosphate acyltransferase esterifies an acyl-group to the sn-1 position of sn-glycerol 3-phosphate to form 1-acyl-sn-glycerol 3-phosphate (lysophosphatidic acid or LPA). Third, the enzyme 1-acyl-sn-glycerol-3-phosphate acyltransferase converts LPA into phosphatidic acid (PA or 1,2-diacyl-sn-glycerol 3-phosphate) by esterifying an acyl-group to the sn-2 position of the glycerol backbone. PA is then transferred to the inner mitochondrial membrane to continue cardiolipin synthesis. Fourth, magnesium-dependent phosphatidate cytidylyltransferase catalyzes the conversion of PA into CDP-diacylglycerol. Fifth, CDP-diacylglycerol--glycerol-3-phosphate 3-phosphatidyltransferase synthesizes phosphatidylglycerophosphate (PGP). Sixth, phosphatidylglycerophosphatase and protein-tyrosine phosphatase dephosphorylates PGP to form phosphatidylglycerol (PG). Last, cardiolipin synthase catalyzes the synthesis of cardiolipin by transferring a phosphatidyl group from a second CDP-diacylglycerol to PG. It requires a divalent metal cation cofactor.

References:
PMID 3027100, PMID 3755721, PMID 3015943, PMID 1721057, PMID 16682971, PMID 16141072